BC01_08 (blhansen/GEM_method_review): Transport, Endoplasmic Reticular
Organism: an organism or community that the file does not name
39 reactions and 2 genes.
The model file names no subsystems; reactions are grouped by the subsystem or pathway that their identifiers have in BiGG, VMH, KEGG or MetaCyc, so a group may be only a fragment of its pathway.

reaction | equation | compartment | EC | gene rule | PMID
7DHCHSTEROLtr: cholesterol precursor intracellular transport | cholesta-5,7-dien-3beta-ol [endoplasmic reticulum] <=> cholesta-5,7-dien-3beta-ol [cytoplasm] | several | - | - | -
ATP1ter: ADP/ATP transporter, endoplasmic reticulum | ADP(3-) [endoplasmic reticulum] + ATP(4-) [cytoplasm] <=> ADP(3-) [cytoplasm] + ATP(4-) [endoplasmic reticulum] | several | 2.7.4.6 | - | -
ATP2ter: AMP/ATP transporter, endoplasmic reticulum | AMP(2-) [endoplasmic reticulum] + ATP(4-) [cytoplasm] <=> AMP(2-) [cytoplasm] + ATP(4-) [endoplasmic reticulum] | several | - | - | -
BILGLCURtr: glucuronidated compound transport | mono(glucosyluronic acid)bilirubin(2-) [cytoplasm] <=> mono(glucosyluronic acid)bilirubin(2-) [endoplasmic reticulum] | several | - | - | -
BILIRUBtr: lipid, flip-flop intracellular transport | bilirubin(2-) [cytoplasm] <=> bilirubin(2-) [endoplasmic reticulum] | several | - | - | -
CERT1rt: ceramide transport protein | N-acylsphingosine [cytoplasm] <=> N-acylsphingosine [endoplasmic reticulum] | several | - | HGNC:2205 | -
CERT2rt: ceramide transport protein | D-glucosyl-N-acylsphingosine [cytoplasm] <=> D-glucosyl-N-acylsphingosine [endoplasmic reticulum] | several | - | HGNC:2205 | -
CHOLtr: choline intracellular transport | choline [endoplasmic reticulum] <=> choline [cytoplasm] | several | - | - | -
CO2ter: CO2 endoplasmic reticular transport via diffusion | CO2 [cytoplasm] <=> CO2 [endoplasmic reticulum] | several | - | - | -
COAtr: COA transporter, endoplasmic reticulum | coenzyme A(4-) [cytoplasm] <=> coenzyme A(4-) [endoplasmic reticulum] | several | - | - | -
FADH2tru: FADH2 transporter, endoplasmic reticulum | FADH2(2-) [cytoplasm] => FADH2(2-) [endoplasmic reticulum] | several | - | - | -
FADtru: FAD transporter, endoplasmic reticulum | FAD [endoplasmic reticulum] => FAD [cytoplasm] | several | - | - | -
FORtr: FOR transporter, endoplasmic reticulum | formate [cytoplasm] <=> formate [endoplasmic reticulum] | several | - | - | -
H2Oter: H2O endoplasmic reticulum transport | H2O [cytoplasm] <=> H2O [endoplasmic reticulum] | several | - | - | -
Htr: H transporter, endoplasmic reticulum | H+ [cytoplasm] <=> H+ [endoplasmic reticulum] | several | - | - | -
NADHtru: NADH transporter, endoplasmic reticulum | NADH(2-) [cytoplasm] => NADH(2-) [endoplasmic reticulum] | several | - | - | -
NADPHtru: NADPH transporter, endoplasmic reticulum | NADPH(4-) [cytoplasm] => NADPH(4-) [endoplasmic reticulum] | several | - | - | -
NADPtru: NADP transporter, endoplasmic reticulum | NADP(3-) [endoplasmic reticulum] => NADP(3-) [cytoplasm] | several | - | - | -
NADtru: NAD transporter, endoplasmic reticulum | NAD(1-) [endoplasmic reticulum] => NAD(1-) [cytoplasm] | several | - | - | -
O2ter: O2  transport, endoplasmic reticulum | dioxygen [cytoplasm] <=> dioxygen [endoplasmic reticulum] | several | - | - | -
PA_HSter: phosphatidate scramblase | phosphatidate(2-) [cytoplasm] <=> phosphatidate(2-) [endoplasmic reticulum] | several | - | - | -
PCHOL_HSter: phosphatidylcholine scramblase | phosphatidylcholine [cytoplasm] <=> phosphatidylcholine [endoplasmic reticulum] | several | - | - | -
PE_HSter: phosphatidylethanolamine scramblase | phosphatidylethanolamine [cytoplasm] <=> phosphatidylethanolamine [endoplasmic reticulum] | several | - | - | -
PIter: phosphate transport, endoplasmic reticulum | phosphate [endoplasmic reticulum] <=> phosphate [cytoplasm] | several | - | HGNC:4061 | -
PPItr: Diphosphate transporter, endoplasmic reticulum | diphosphate(3-) [cytoplasm] <=> diphosphate(3-) [endoplasmic reticulum] | several | - | - | -
UDPGLCter: UDP-Glc endoplasmic reticulum transport via CMP antiport | UDP-D-glucose(2-) [cytoplasm] + UMP(2-) [endoplasmic reticulum] <=> UDP-D-glucose(2-) [endoplasmic reticulum] + UMP(2-) [cytoplasm] | several | - | - | -
r0842: Postulated transport reaction | UDP-D-glucose(2-) [cytoplasm] <=> UDP-D-glucose(2-) [endoplasmic reticulum] | several | - | - | -
XOL7AONEtr: lipid, flip-flop intracellular transport | 7alpha-hydroxycholest-4-en-3-one [cytoplasm] <=> 7alpha-hydroxycholest-4-en-3-one [endoplasmic reticulum] | several | - | - | -
r0840: Free diffusion | alpha-D-ribofuranose 5-phosphate [cytoplasm] <=> alpha-D-ribofuranose 5-phosphate [endoplasmic reticulum] | several | - | - | -
r0841: Free diffusion | D-ribulose 5-phosphate(2-) [cytoplasm] <=> D-ribulose 5-phosphate(2-) [endoplasmic reticulum] | several | - | - | -
r0970: Active transport | Cholate c [cytoplasm] <=> Cholate c [endoplasmic reticulum] | several | - | - | -
r0989: Postulated transport reaction | choloyl-CoA(4-) [endoplasmic reticulum] <=> choloyl-CoA(4-) [cytoplasm] | several | - | - | -
r0994: Facilitated diffusion | chenodeoxycholate [cytoplasm] <=> chenodeoxycholate [endoplasmic reticulum] | several | - | - | -
r1002: Facilitated diffusion | (R)-carnitine [cytoplasm] + O-linoelaidylcarnitine [endoplasmic reticulum] <=> (R)-carnitine [endoplasmic reticulum] + O-linoelaidylcarnitine [cytoplasm] | several | - | - | -
r1011: Transport reaction | 3alpha,7alpha-dihydroxy-5beta-cholestan-26-oic acid [cytoplasm] => 3alpha,7alpha-dihydroxy-5beta-cholestan-26-oic acid [endoplasmic reticulum] | several | - | - | -
r1018: Transport reaction | chenodeoxycholoyl-CoA [endoplasmic reticulum] <=> chenodeoxycholoyl-CoA [cytoplasm] | several | - | - | -
r1318: Transport reaction | linoleoyl-CoA [cytoplasm] <=> linoleoyl-CoA [endoplasmic reticulum] | several | - | - | -
r2519: Utilized transport | UDP-alpha-D-glucuronate(3-) [cytoplasm] <=> UDP-alpha-D-glucuronate(3-) [endoplasmic reticulum] | several | - | - | -
CHSTEROLtrc: transport of cholesterol into the cytosol | cholesterol [endoplasmic reticulum] <=> cholesterol [cytoplasm] | several | - | - | -

Genes: HGNC:2205, HGNC:4061